One subsystem of Lactobacillus murinus strain UBA3411 (Tjmoutinho/Lactobacillus), a genome-scale metabolic model of Ligilactobacillus murinus: 10 reactions and 6 genes.
The model file names no subsystems; reactions are grouped by the subsystem or pathway that their identifiers have in BiGG, VMH, KEGG or MetaCyc, so a group may be only a fragment of its pathway.

reaction | equation | compartment | EC | gene rule | PMID
5,10-methylenetetrahydrofolate:NADP+ oxidoreductase | NADP + 5-10-Methylenetetrahydrofolate ⇌ NADPH + 5-10-Methenyltetrahydrofolate | cytosol | 1.5.1.5 | 1622_._17_._peg_._1730 and 1622_._17_._peg_._1730 | -
5,10-Methenyltetrahydrofolate 5-hydrolase(decyclizing) | H2O + 5-10-Methenyltetrahydrofolate ⇌ H+ + 10-Formyltetrahydrofolate | cytosol | 3.5.4.9 | 1622_._17_._peg_._689 or (1622_._17_._peg_._1730 and 1622_._17_._peg_._1730) | -
Formate:tetrahydrofolate ligase (ADP-forming) | ATP + Formate + Tetrahydrofolate ⇌ ADP + Phosphate + 10-Formyltetrahydrofolate | cytosol | 6.3.4.3 | 1622_._17_._peg_._689 | -
rxn03005 | 2 H+ + Tetrahydrofolate + N-Formyl-GAR ⇌ H2O + 5-10-Methenyltetrahydrofolate + GAR | cytosol | 2.1.2.2 | 1622_._17_._peg_._837 | -
S-Aminomethyldihydrolipoylprotein:(6S)-tetrahydrofolate aminomethyltransferase (ammonia-forming) | H2O + 5-10-Methenyltetrahydrofolate ⇌ H+ + 5-Formyltetrahydrofolate | cytosol | 2.1.2.10 | 1622_._17_._peg_._837 | -
5-Formyltetrahydrofolate:L-glutamate N-formiminotransferase | L-Glutamate + 5-Formyltetrahydrofolate ⇌ H+ + Tetrahydrofolate + N-Formyl-L-glutamate | cytosol | 2.1.2.5 | 1622_._17_._peg_._1025 | -
5,6,7,8-Tetrahydrofolate:NADP+ oxidoreductase | NADP + Tetrahydrofolate ⇌ NADPH + H+ + Dihydrofolate | cytosol | 1.5.1.3 | 1622_._17_._peg_._1173 | -
Dihydrofolate:NADP+ oxidoreductase | NADP + Dihydrofolate ⇌ NADPH + H+ + Folate | cytosol | 1.5.1.3 | 1622_._17_._peg_._1173 | -
5-Formyltetrahydrofolate cyclo-ligase (ADP-forming) | ATP + 5-Formyltetrahydrofolate → ADP + Phosphate + 5-10-Methenyltetrahydrofolate | cytosol | 6.3.3.2 | 1622_._17_._peg_._1863 | -
5-methyltetrahydrofolate:NADP+ oxidoreductase | NADPH + H+ + 5-10-Methylenetetrahydrofolate → NADP + 5-Methyltetrahydrofolate | cytosol | 1.5.1.20 | - | -

Subsystem: One carbon pool by folate